AGORA2 Streptococcus mutans TCI 96: Pyrimidine catabolism
Organism: Streptococcus mutans TCI 96
14 reactions and 16 genes.

reaction | equation | compartment | EC | gene rule | PMID
DCMPDAi: dCMP deaminase irreversible | dCMP + H2O + H+ => dUMP + Ammonium | cytosol | - | K5M_RS0107825 | -
NTD1: 5-Nucleotidase (dUMP) | dUMP + H2O => Deoxyuridine + phosphate | cytosol | 3.1.3.5, 3.1.3.89 | WP_019323660.1 or K5M_RS0105215 or WP_032497774.1 | -
DCTPAH: dCTP aminohydrolase (dUMP-forming) | dCTP + 2 H2O => dUMP + Ammonium + Diphosphate | cytosol | - | K5M_RS0104840 or WP_002262221.1 | -
DUTPDP: DUTP Diphosphatase | dUTP + H2O => dUMP + H+ + Diphosphate | cytosol | 3.6.1.-, 3.6.1.23, 3.6.1.9 | (I6L88_RS07410 [WP_002265011.1] or K5M_RS0101275) or (K5M_RS0100930 or I6L88_RS07760 [WP_002275187.1]) | -
NTD2: 5-Nucleotidase (UMP) | H2O + UMP => phosphate + Uridine | cytosol | 3.1.3.5 | WP_032497774.1 or WP_019323660.1 or K5M_RS0105215 | -
PYNP2r: Pyrimidine-Nucleoside Phosphorylase (Uracil) | phosphate + Uridine <=> alpha-D-Ribose 1-phosphate + uracil | cytosol | 2.4.2.2, 2.4.2.3 | (K5M_RS0104850 or WP_002268747.1) or K5M_RS0109040 | -
PYNP1r: pyrimidine nucleoside phosphorylase cytosine | cytosine + alpha-D-Ribose 1-phosphate <=> Cytidine + phosphate | cytosol | 2.4.2.2 | WP_002268747.1 or K5M_RS0104850 | -
CYTD: Cytidine Deaminase | Cytidine + H2O + H+ => Ammonium + Uridine | cytosol | 3.5.4.5 | (WP_002262221.1 or K5M_RS0104840) or K5M_RS0102385 | -
NTD3: 5-Nucleotidase (dCMP) | dCMP + H2O => Deoxycytidine + phosphate | cytosol | 3.1.3.5, 3.1.3.89 | WP_032497774.1 or WP_019323660.1 or K5M_RS0105215 | -
DCYTD: Deoxycytidine Deaminase | Deoxycytidine + H2O + H+ => Deoxyuridine + Ammonium | cytosol | 3.5.4.5 | (WP_002262221.1 or K5M_RS0104840) or K5M_RS0102385 | -
NTD4: 5-Nucleotidase (CMP) | CMP + H2O => Cytidine + phosphate | cytosol | 3.1.3.5, 3.1.3.91 | WP_032497774.1 or K5M_RS0105215 or WP_019323660.1 | -
NTD5: 5-Nucleotidase (dTMP) | dTMP + H2O => phosphate + Thymidine | cytosol | 3.1.3.35, 3.1.3.5, 3.1.3.89 | WP_032497774.1 or K5M_RS0105215 or WP_019323660.1 | -
r0236: 5, 6-Dihydrouracil:NAD+ Oxidoreductase | 5,6-dihydrouracil + NAD+ => H+ + NADH + uracil | cytosol | 1.3.1.1 | WP_002261935.1 or K5M_RS0103320 | -
r0330: 5, 6-Dihydrothymine:NAD+ Oxidoreductase | H+ + NADH + Thymine => 5,6-dihydrothymine + NAD+ | cytosol | 1.3.1.1 | WP_002261935.1 or K5M_RS0103320 | -

Genes: WP_002262221.1, K5M_RS0104840, K5M_RS0102385, K5M_RS0107825, I6L88_RS07410, K5M_RS0101275, K5M_RS0100930, I6L88_RS07760, WP_019323660.1, K5M_RS0105215, WP_032497774.1, WP_002268747.1, K5M_RS0104850, K5M_RS0109040, WP_002261935.1, K5M_RS0103320